Carbon fixation pathways in prokaryotes in Niastella koreensis (strain DSM 17620 / KACC 11465 / GR20-10)
Subsystem of Path2Models BMID000000140932, a genome-scale metabolic model of Niastella koreensis (strain DSM 17620 / KACC 11465 / GR20-10). It holds 32 reactions and 77 genes.
The model assigns no subsystems; reactions are grouped by the KEGG pathway of their KEGG reaction, so a group may be only a fragment of its pathway. Arrows are two-way because the pipeline did not curate directions.

- ADP + phosphate + succinyl-CoA(5-) <-> CoA + succinate(2-) + ATP in the intracellular. Succinate:CoA ligase (ADP-forming) (EC 6.2.1.4, 6.2.1.5), encoded by Niako_0138 or Niako_0380.
- H(+) + succinate(2-) + FAD <-> H(+) + FADH2 + fumarate(2-) in the intracellular. Succinate:(acceptor) oxidoreductase (EC 1.3.5.1, 1.3.99.1), encoded by Niako_0892 or Niako_0893 or Niako_0894.
- H2O + fumarate(2-) <-> (S)-malate in the intracellular. (S)-malate hydro-lyase (fumarate-forming) (EC 4.2.1.2), encoded by Niako_5629 or MetaCyc_GHC3_5690_MONOMER.
- H(+) + NADH(2-) + oxaloacetate <-> NAD(+) + (S)-malate in the intracellular. (S)-malate:NAD+ oxidoreductase (EC 1.1.1.299, 1.1.1.37, 1.1.1.38), encoded by Niako_0304.
- succinyl-CoA(5-) + (S)-malate <-> (S)-malyl-CoA + succinate(2-) in the intracellular. succinyl-CoA:malate CoA-transferase (EC 2.8.3.-), encoded by Niako_0138 or Niako_0380.
- acetyl-CoA(4-) + glyoxylate <-> (S)-malyl-CoA in the intracellular. (3S)-3-carboxy-3-hydroxypropanoyl-CoA glyoxylate-lyase (acetyl-CoA-forming) (EC 4.1.3.24), no gene assigned.
- H(+) + NADH(2-) + acetoacetyl-CoA(4-) <-> (S)-3-hydroxybutanoyl-CoA(4-) + NAD(+) in the intracellular. (S)-3-Hydroxybutanoyl-CoA:NAD+ oxidoreductase (EC 1.1.1.157, 1.1.1.211, 1.1.1.35), encoded by Niako_7332 or Niako_4564 or Niako_6635.
- H2O + crotonoyl-CoA(4-) <-> (S)-3-hydroxybutanoyl-CoA(4-) in the intracellular. (S)-3-Hydroxybutanoyl-CoA hydro-lyase (EC 4.2.1.-, 4.2.1.116, 4.2.1.17, 4.2.1.55), encoded by Niako_5627 or MetaCyc_GHC3_5688_MONOMER or MetaCyc_GHC3_6142_MONOMER or MetaCyc_GHC3_6269_MONOMER.
- H(+) + NADH(2-) + (6R)-5,10-methylenetetrahydrofolate <-> 5-methyltetrahydrofolate(2-) + NAD(+) in the intracellular. 5-methyltetrahydrofolate:NAD+ oxidoreductase (EC 1.5.1.20), encoded by Niako_6084 or MetaCyc_GHC3_6082_MONOMER.
- H2O + cis-aconitate(3-) <-> isocitrate(3-) in the intracellular. isocitrate hydro-lyase (cis-aconitate-forming) (EC 4.2.1.3), encoded by Niako_4481.
- CO(2) + 2-oxoglutarate + NADPH <-> NADP(+) + isocitrate(3-) in the intracellular. Isocitrate:NADP+ oxidoreductase (decarboxylating) (EC 1.1.1.42), encoded by Niako_4370 or Niako_6867.
- H(+) + malonyl-CoA(5-) + NADPH <-> CoA + 3-oxopropanoate + NADP(+) in the intracellular. 3-oxopropanoate:NADP+ oxidoreductase (CoA-malonylating) (EC 1.2.1.-, 1.2.1.18, 1.2.1.75), encoded by Niako_0455.
- (6R)-5,10-methylenetetrahydrofolate + NADP(+) <-> (6R)-5,10-methenyltetrahydrofolate + NADPH in the intracellular. 5,10-methylenetetrahydrofolate:NADP+ oxidoreductase (EC 1.5.1.5), encoded by Niako_0168 or MetaCyc_GHC3_170_MONOMER.
- H2O + (6R)-5,10-methenyltetrahydrofolate <-> H(+) + 10-formyltetrahydrofolate(2-) in the intracellular. 5,10-Methenyltetrahydrofolate 5-hydrolase (decyclizing) (EC 3.5.4.9, 6.3.4.3), encoded by Niako_0168 or MetaCyc_GHC3_170_MONOMER.
- ATP + formate + (6S)-5,6,7,8-tetrahydrofolate <-> 10-formyltetrahydrofolate(2-) + ADP + phosphate in the intracellular. Formate:tetrahydrofolate ligase (ADP-forming) (EC 3.5.4.9, 6.3.4.3), encoded by Niako_5783 or Niako_6467.
- formate + NADP(+) <-> CO(2) + NADPH in the intracellular. formate:NADP+ oxidoreductase (EC 1.2.1.2, 1.2.1.43), encoded by Niako_2302 or MetaCyc_GHC3_2325_MONOMER.
- 2 H(+) + CO(2) + 2 reduced ferredoxin + succinyl-CoA(5-) <-> CoA + 2 oxidized ferredoxin + 2-oxoglutarate in the intracellular. 2-oxoglutarate:ferredoxin oxidoreductase (decarboxylating) (EC 1.2.7.3), encoded by Niako_6514 or Niako_6644 or Niako_4239 or Niako_4385 or Niako_4417 or Niako_5041 or Niako_5042.
- CO(2) + reduced ferredoxin <-> oxidized ferredoxin + H2O + carbon monoxide(1+) in the intracellular. carbon-monoxide,water:ferredoxin oxidoreductase (EC 1.2.7.4), encoded by Niako_0795 or Niako_0797 or Niako_5158 or Niako_5159 or Niako_5160.
- H(+) + CO(2) + reduced ferredoxin + acetyl-CoA(4-) <-> CoA + oxidized ferredoxin + pyruvate in the intracellular. pyruvate:ferredoxin 2-oxidoreductase (CoA-acetylating) (EC 1.2.7.-, 1.2.7.1), encoded by Niako_1591 or Niako_2025 or Niako_2284 or Niako_2285 or Niako_2286 or Niako_4385 or Niako_5523 or Niako_1259 or MetaCyc_GHC3_1277_MONOMER.
- pyruvate + ATP + bicarbonate <-> H(+) + oxaloacetate + ADP + phosphate in the intracellular. Pyruvate:carbon-dioxide ligase (ADP-forming) (EC 6.4.1.1), encoded by Niako_0573 or MetaCyc_GHC3_580_MONOMER.
- H(+) + oxaloacetate + phosphate <-> CO(2) + H2O + phosphoenolpyruvate in the intracellular. phosphate:oxaloacetate carboxy-lyase (adding phosphate;phosphoenolpyruvate-forming) (EC 4.1.1.31), encoded by Niako_0113 or Niako_5471.
- H2O + pyruvate + ATP <-> 2 H(+) + AMP + phosphoenolpyruvate + phosphate in the intracellular. ATP:pyruvate,water phosphotransferase (EC 2.7.9.2), encoded by Niako_1037 or Niako_1883 or Niako_3844 or Niako_0980 or MetaCyc_GHC3_1052_MONOMER or MetaCyc_GHC3_1905_MONOMER or MetaCyc_GHC3_3879_MONOMER.
- CoA + citrate + ATP <-> acetyl-CoA(4-) + oxaloacetate + ADP + phosphate in the intracellular. acetyl-CoA:oxaloacetate C-acetyltransferase [(pro-S)-carboxymethyl-forming, ADP-phosphorylating] (EC 2.3.3.8, 4.1.3.6), encoded by Niako_5457.
- diphosphate(3-) + AMP + acetyl-CoA(4-) <-> CoA + acetate + ATP in the intracellular. Acetate:CoA ligase (AMP-forming) (EC 6.2.1.1), encoded by Niako_2287 or Niako_6662 or MetaCyc_GHC3_2310_MONOMER or MetaCyc_GHC3_6732_MONOMER.
- acetyl phosphate(2-) + ADP <-> acetate + ATP in the intracellular. ATP:acetate phosphotransferase (EC 2.7.2.1, 2.7.2.15), encoded by MetaCyc_GHC3_2589_MONOMER.
- CoA + acetoacetyl-CoA(4-) <-> 2 acetyl-CoA(4-) in the intracellular. Acetyl-CoA:acetyl-CoA C-acetyltransferase (EC 2.3.1.16, 2.3.1.9), encoded by Niako_1583.
- H(+) + malonyl-CoA(5-) + ADP + phosphate <-> acetyl-CoA(4-) + ATP + bicarbonate in the intracellular. Acetyl-CoA:carbon-dioxide ligase (ADP-forming) (EC 6.4.1.2), encoded by Niako_0309 or Niako_0310 or Niako_0891 or Niako_4924.
- H(+) + (S)-methylmalonyl-CoA(5-) + ADP + phosphate <-> ATP + bicarbonate + propionyl-CoA(4-) in the intracellular. Propanoyl-CoA:carbon-dioxide ligase (ADP-forming) (EC 6.4.1.3), encoded by Niako_5927 or Niako_5928.
- CoA + acetyl phosphate(2-) <-> acetyl-CoA(4-) + phosphate in the intracellular. acetyl-CoA:phosphate acetyltransferase (EC 2.3.1.8), encoded by MetaCyc_GHC3_143_MONOMER.
- H2O + cis-aconitate(3-) <-> citrate in the intracellular. citrate hydro-lyase (cis-aconitate-forming) (EC 4.2.1.3, 4.2.1.4), encoded by Niako_4481 or MetaCyc_GHC3_4519_MONOMER.
- succinyl-CoA(5-) <-> (R)-methylmalonyl-CoA(5-) in the intracellular. (R)-Methylmalonyl-CoA CoA-carbonylmutase (EC 5.4.99.2), encoded by Niako_0991 or Niako_5626 or Niako_6707.
- (R)-methylmalonyl-CoA(5-) <-> (S)-methylmalonyl-CoA(5-) in the intracellular. Methylmalonyl-CoA epimerase (EC 5.1.99.1), encoded by Niako_5637.

Genes: Niako_2287, Niako_6662, MetaCyc_GHC3_2310_MONOMER, MetaCyc_GHC3_6732_MONOMER, Niako_6514, Niako_6644, Niako_4239, Niako_4385, Niako_4417, Niako_5041, Niako_5042, Niako_0138, Niako_0380, Niako_5629, MetaCyc_GHC3_5690_MONOMER, Niako_4481, MetaCyc_GHC3_4519_MONOMER, Niako_0304, Niako_0573, MetaCyc_GHC3_580_MONOMER, Niako_7332, Niako_4564, Niako_6635, Niako_1583, Niako_0991, Niako_5626, Niako_6707, Niako_5637, Niako_5927, Niako_5928, Niako_4370, Niako_6867, Niako_0113, Niako_5471, Niako_1037, Niako_1883, Niako_3844, Niako_0980, MetaCyc_GHC3_1052_MONOMER, MetaCyc_GHC3_1905_MONOMER, MetaCyc_GHC3_3879_MONOMER, Niako_0309, Niako_0310, Niako_0891, Niako_4924, Niako_0455, Niako_0892, Niako_0893, Niako_0894, Niako_6084, MetaCyc_GHC3_6082_MONOMER, Niako_0168, MetaCyc_GHC3_170_MONOMER, Niako_0795, Niako_0797, Niako_5158, Niako_5159, Niako_5160, Niako_5783, Niako_6467, Niako_1591, Niako_2025, Niako_2284, Niako_2285, Niako_2286, Niako_5523, Niako_1259, MetaCyc_GHC3_1277_MONOMER, Niako_5457, Niako_5627, MetaCyc_GHC3_5688_MONOMER, MetaCyc_GHC3_6142_MONOMER, MetaCyc_GHC3_6269_MONOMER, Niako_2302, MetaCyc_GHC3_2325_MONOMER, MetaCyc_GHC3_2589_MONOMER, MetaCyc_GHC3_143_MONOMER